# Cardiolipin Biosynthesis CL(10:0/11:0/i-15:0/i-17:0) (SMP0176328, PW178020)

Organism: Homo sapiens
Category: Metabolic

## Description
Cardiolipin (CL) is an important component of the inner mitochondrial membrane where it constitutes about 20% of the total lipid composition. It is essential for the optimal function of numerous enzymes that are involved in mitochondrial energy metabolism (Wikipedia). Cardiolipin biosynthesis occurs mainly in the mitochondria, but there also exists an alternative synthesis route for CDP-diacylglycerol that takes place in the endoplasmic reticulum. This second route may supplement this pathway. All membrane-localized enzymes are coloured dark green in the image. First, dihydroxyacetone phosphate (or glycerone phosphate) from glycolysis is used by the cytosolic enzyme glycerol-3-phosphate dehydrogenase [NAD(+)] to synthesize sn-glycerol 3-phosphate. Second, the mitochondrial outer membrane enzyme glycerol-3-phosphate acyltransferase esterifies an acyl-group to the sn-1 position of sn-glycerol 3-phosphate to form 1-acyl-sn-glycerol 3-phosphate (lysophosphatidic acid or LPA). Third, the enzyme 1-acyl-sn-glycerol-3-phosphate acyltransferase converts LPA into phosphatidic acid (PA or 1,2-diacyl-sn-glycerol 3-phosphate) by esterifying an acyl-group to the sn-2 position of the glycerol backbone. PA is then transferred to the inner mitochondrial membrane to continue cardiolipin synthesis. Fourth, magnesium-dependent phosphatidate cytidylyltransferase catalyzes the conversion of PA into CDP-diacylglycerol. Fifth, CDP-diacylglycerol--glycerol-3-phosphate 3-phosphatidyltransferase synthesizes phosphatidylglycerophosphate (PGP). Sixth, phosphatidylglycerophosphatase and protein-tyrosine phosphatase dephosphorylates PGP to form phosphatidylglycerol (PG). Last, cardiolipin synthase catalyzes the synthesis of cardiolipin by transferring a phosphatidyl group from a second CDP-diacylglycerol to PG. It requires a divalent metal cation cofactor.

## Reactions among these elements
1. Dihydroxyacetone phosphate + NADH => Glycerol 3-phosphate + NAD; catalyst: Glycerol-3-phosphate dehydrogenase [NAD(+)], cytoplasmic (GPD1)
2. Decanoyl-CoA + Glycerol 3-phosphate => Coenzyme A + LysoPA(10:0/0:0); catalyst: Glycerol-3-phosphate acyltransferase (GPAM), glycerol-3-phosphate acyltransferase

## Proteins
Glycerol-3-phosphate dehydrogenase [NAD(+)], cytoplasmic (GPD1, P21695); 1-Acyl-sn-glycerol-3-phosphate acyltransferase epsilon (AGPAT5, Q9NUQ2); Phosphatidate cytidylyltransferase 2 (CDS2, O95674); CDP-diacylglycerol--glycerol-3-phosphate 3-phosphatidyltransferase, mitochondrial (PGS1, Q32NB8); Phosphatidylglycerophosphatase and protein-tyrosine phosphatase 1 (PTPMT1, Q8WUK0); Cardiolipin synthase (CRLS1, Q9UJA2); Glycerol-3-phosphate acyltransferase

## Genes in the diagram
GPAM

## Metabolites
CDP-DG(i-15:0/i-17:0); Coenzyme A; Cytidine monophosphate; Cytidine triphosphate; Decanoyl-CoA; Dihydroxyacetone phosphate; Glycerol 3-phosphate; Hydrogen Ion; LysoPA(10:0/0:0); NAD; NADH; PG(16:0/16:0); Phosphate; Pyrophosphate; Undecanoyl-CoA; Water

## References
PMID 16678169, PMID 21173190, PMID 22409430, PMID 16460752, PMID 24549054, PMID 7772607, PMID 14702039, PMID 17974005